Cobalamin transport and metabolism - Erythrobacter litoralis HTCC2594
KEGG pathway eli04980
Organism: Erythrobacter litoralis HTCC2594 (Prokaryotes > Bacteria > Alphaproteobacteria > Erythrobacter)
Derived from the reference map by orthology, which does not show that the pathway is active here.
Class: Organismal Systems > Digestive system

## Interactions and regulation (reference wiring, genes placed by orthology)
  ELI_14175 [MMAB] activates Cob(II)alamin by binding.
  Cobamide coenzyme activates ELI_04910 [MUT].

## Genes
  ELI_14175: hypothetical protein [K00798; EC 2.5.1.17]
  ELI_04910: methylmalonyl-CoA mutase [K01847; EC 5.4.99.2]
  ELI_10090: methionine synthase I cobalamin-binding domain [K00548; EC 2.1.1.13]
  ELI_10080: 5-methyltetrahydrofolate-homocysteine methyltransferase [K00548; EC 2.1.1.13]
